One subsystem of AGORA2 Acinetobacter calcoaceticus TG19585, a genome-scale metabolic model of Acinetobacter calcoaceticus TG19585, version 2.01: 13 reactions and 13 genes.

reaction | equation | compartment | EC | gene rule | PMID
ATP:2-deoxy-5-hydroxymethylcytidine-5-diphosphate phosphotransferase | 2-Deoxy-5-hydroxymethylcytidine-5-diphosphate + ATP <-> 2-Deoxy-5-hydroxymethylcytidine-5-triphosphate + ADP | cytosol | - | ndk | -
ATP:5-hydroxymethyldeoxycytidylate phosphotransferase | 2-Deoxy-5-hydroxymethylcytidine-5-diphosphate + ADP <-> 2-Deoxy-5-hydroxymethylcytidine 5-phosphate + ATP | cytosol | - | WP_017388916.1 | -
Dihydropyrimidinase (5, 6-Dihydrouracil) | 5,6-dihydrouracil + H2O -> N-carbamoyl-beta-alaninate + H+ | cytosol | 3.5.2.2 | B789_RS0115245 or B789_RS0102660 | -
Dihydropyrimidinase (Dihydrothymine) | 5,6-dihydrothymine + H2O -> 3-Ureidoisobutyrate + H+ | cytosol | 3.5.2.2 | B789_RS0102660 or B789_RS0115245 | -
DUTP Diphosphatase | dUTP + H2O -> dUMP + H+ + Diphosphate | cytosol | 3.6.1.-, 3.6.1.23, 3.6.1.9 | (dut or B789_RS0108965) or (WP_017387702.1 or WP_017389780.1 or B789_RS0117565) | -
5-Nucleotidase (dUMP) | dUMP + H2O -> Deoxyuridine + phosphate | cytosol | 3.1.3.5, 3.1.3.89 | B789_RS0116375 or B789_RS0102495 | -
5-Nucleotidase (dCMP) | dCMP + H2O -> Deoxycytidine + phosphate | cytosol | 3.1.3.5, 3.1.3.89 | B789_RS0116375 | -
Deoxycytidine Deaminase | Deoxycytidine + H2O + H+ -> Deoxyuridine + Ammonium | cytosol | 3.5.4.5 | B789_RS0101425 | -
5-Nucleotidase (CMP) | CMP + H2O -> Cytidine + phosphate | cytosol | 3.1.3.5, 3.1.3.91 | B789_RS0116375 | -
Cytidine Deaminase | Cytidine + H2O + H+ -> Ammonium + Uridine | cytosol | 3.5.4.5 | B789_RS0101425 | -
5-Nucleotidase (dTMP) | dTMP + H2O -> phosphate + Thymidine | cytosol | 3.1.3.35, 3.1.3.5, 3.1.3.89 | B789_RS0116375 | -
P1,P4-Bis(5-nucleosyl)-tetraphosphate nucleotidohydrolase | H2O + P1,P4-Bis(5-uridyl) tetraphosphate; UppppU <-> 2 H+ + UMP + UTP | cytosol | 3.6.1.17 | B789_RS0115895 | -
5-Nucleotidase (UMP) | H2O + UMP -> phosphate + Uridine | cytosol | 3.1.3.5 | B789_RS0116375 | -

Genes: ndk, WP_017388916.1, B789_RS0101425, B789_RS0115245, B789_RS0102660, dut, B789_RS0108965, WP_017387702.1, WP_017389780.1, B789_RS0117565, B789_RS0116375, B789_RS0102495, B789_RS0115895

Subsystem: Pyrimidine catabolism